Cardiolipin Biosynthesis CL(10:0/a-15:0/18:0/a-21:0) (SMP0179645, PW181337)

Organism: Homo sapiens
Category: Metabolic

Summary:
Cardiolipin (CL) is an important component of the inner mitochondrial membrane where it constitutes about 20% of the total lipid composition. It is essential for the optimal function of numerous enzymes that are involved in mitochondrial energy metabolism (Wikipedia). Cardiolipin biosynthesis occurs mainly in the mitochondria, but there also exists an alternative synthesis route for CDP-diacylglycerol that takes place in the endoplasmic reticulum. This second route may supplement this pathway. All membrane-localized enzymes are coloured dark green in the image. First, dihydroxyacetone phosphate (or glycerone phosphate) from glycolysis is used by the cytosolic enzyme glycerol-3-phosphate dehydrogenase [NAD(+)] to synthesize sn-glycerol 3-phosphate. Second, the mitochondrial outer membrane enzyme glycerol-3-phosphate acyltransferase esterifies an acyl-group to the sn-1 position of sn-glycerol 3-phosphate to form 1-acyl-sn-glycerol 3-phosphate (lysophosphatidic acid or LPA). Third, the enzyme 1-acyl-sn-glycerol-3-phosphate acyltransferase converts LPA into phosphatidic acid (PA or 1,2-diacyl-sn-glycerol 3-phosphate) by esterifying an acyl-group to the sn-2 position of the glycerol backbone. PA is then transferred to the inner mitochondrial membrane to continue cardiolipin synthesis. Fourth, magnesium-dependent phosphatidate cytidylyltransferase catalyzes the conversion of PA into CDP-diacylglycerol. Fifth, CDP-diacylglycerol--glycerol-3-phosphate 3-phosphatidyltransferase synthesizes phosphatidylglycerophosphate (PGP). Sixth, phosphatidylglycerophosphatase and protein-tyrosine phosphatase dephosphorylates PGP to form phosphatidylglycerol (PG). Last, cardiolipin synthase catalyzes the synthesis of cardiolipin by transferring a phosphatidyl group from a second CDP-diacylglycerol to PG. It requires a divalent metal cation cofactor.

References:
PMID 16678169, PMID 21173190, PMID 22409430, PMID 18238778, PMID 16460752, PMID 24549054, PMID 7772607, PMID 14702039, PMID 17974005